Glycerophospholipid metabolism in Methylotuvimicrobium alcaliphilum
Subsystem of Methylomicrobium (SergioBordel/ModelsMethanotrophs), a genome-scale metabolic model of Methylotuvimicrobium alcaliphilum. It holds 9 reactions and 4 genes.
The model file names no subsystems; reactions are grouped by the subsystem or pathway that their identifiers have in BiGG, VMH, KEGG or MetaCyc, so a group may be only a fragment of its pathway.

1. ethanolamine ammonia lyase acetaldehyde forming, EC 4.3.1.7
   Aminoethanol => NH3 + Acetaldehyde  (cytosol_0)

2. sn-Glycero-3-phosphocholine glycerophosphohydrolase, EC 3.1.4.2, 3.1.4.46
   H2O + Glycerophosphocholine => H+ + Glycerol-3-phosphate + Choline  (cytosol_0)

3. sn-Glycerol-3-phosphate:NADP+ 2-oxidoreductase, EC 1.1.1.94
   NADP + Glycerol-3-phosphate <=> NADPH + H+ + Glycerone-phosphate  (cytosol_0)
   Genes: 6666666.308629.peg.463

4. sn-Glycerol-3-phosphate:NAD+ 2-oxidoreductase, EC 1.1.1.8, 1.1.1.94
   NAD + Glycerol-3-phosphate <=> NADH + H+ + Glycerone-phosphate  (cytosol_0)
   Genes: 6666666.308629.peg.463

5. sn-Glycerol-3-phosphate:(acceptor) 2-oxidoreductase, EC 1.1.5.3, 1.1.99.5
   FAD + H+ + Glycerol-3-phosphate <=> Glycerone-phosphate + FADH2  (cytosol_0)

6. Acyl-CoA:glycerone-phosphate O-acyltransferase, EC 2.3.1.42
   Glycerone-phosphate + Acyl-CoA <=> CoA + Acylglycerone phosphate  (cytosol_0)

7. CTP:sn-glycerol-3-phosphate cytidylyltransferase, EC 2.7.7.39
   CTP + Glycerol-3-phosphate <=> PPi + CDPglycerol  (cytosol_0)
   Genes: 6666666.308629.peg.772

8. Phosphatidylcholine:sterol O-acyltransferase, EC 2.3.1.43
   Sterol + Lecithin <=> 2-Lysolecithin + Steryl ester  (cytosol_0)
   Genes: 6666666.308629.peg.2450

9. CTP:ethanolamine-phosphate cytidylyltransferase, EC 2.7.7.14
   CTP + Phosphoethanolamine <=> PPi + CDPethanolamine  (cytosol_0)
   Genes: 6666666.308629.peg.1948